PlantCoreMetabolism v1.3.0 (Toepfer-Lab/Anatomical_Constraints_C4): serinebiosynthesis
Organism: an organism or community that the file does not name
3 reactions.

reaction | equation | compartment | EC | gene rule | PMID
PGLYCDEHYDROG-RXN:Phosphoglycerate dehydrogenase | NAD + 3-Phosphoglycerate <=> H+ + NADH + 3-P-HYDROXYPYRUVATE | plastid | 1.1.1.95 | - | -
PSERTRANSAM-RXN:Phosphoserine aminotransferase | L-Glutamate + 3-P-HYDROXYPYRUVATE <=> 3-P-SERINE + 2-KETOGLUTARATE | plastid | 2.6.1.52 | - | -
RXN0-5114:NIL | 3-P-SERINE + H2O => L-Serine + Pi | plastid | 3.1.3.3 | - | -